One subsystem of Path2Models BMID000000142627, a genome-scale metabolic model of Psychromonas sp. CNPT3: 3 reactions and 2 genes.
The model assigns no subsystems; reactions are grouped by the KEGG pathway of their KEGG reaction, so a group may be only a fragment of its pathway. Arrows are two-way because the pipeline did not curate directions.

1. (S)-3-Hydroxybutanoyl-CoA hydro-lyase, EC 4.2.1.-, 4.2.1.116, 4.2.1.17, 4.2.1.55
   H2O + crotonoyl-CoA(4-) <-> (S)-3-hydroxybutanoyl-CoA(4-)  (intracellular)
   Genes: PCNPT3_06870
   KEGG R03026

2. (S)-3-Hydroxybutanoyl-CoA:NADP+ oxidoreductase, EC 1.1.1.157, 1.1.1.35
   H(+) + acetoacetyl-CoA(4-) + NADPH <-> (S)-3-hydroxybutanoyl-CoA(4-) + NADP(+)  (intracellular)
   Genes: PCNPT3_06870
   KEGG R01976

3. acetaldehyde:NAD+ oxidoreductase (CoA-acetylating), EC 1.2.1.10
   H(+) + NADH(2-) + acetyl-CoA(4-) <-> CoA + acetaldehyde + NAD(+)  (intracellular)
   Genes: PCNPT3_01945
   KEGG R00228

Genes: PCNPT3_06870, PCNPT3_01945

Subsystem: Benzoate degradation